Cardiolipin Biosynthesis CL(8:0/19:0/21:0/21:0) (SMP0245248)

Organism: Homo sapiens
Category: Metabolite Pathway / Metabolic

Summary
Cardiolipin (CL) is an important component of the inner mitochondrial membrane where it constitutes about 20% of the total lipid composition. It is essential for the optimal function of numerous enzymes that are involved in mitochondrial energy metabolism (Wikipedia). Cardiolipin biosynthesis occurs mainly in the mitochondria, but there also exists an alternative synthesis route for CDP-diacylglycerol that takes place in the endoplasmic reticulum. This second route may supplement this pathway. All membrane-localized enzymes are coloured dark green in the image. First, dihydroxyacetone phosphate (or glycerone phosphate) from glycolysis is used by the cytosolic enzyme glycerol-3-phosphate dehydrogenase [NAD(+)] to synthesize sn-glycerol 3-phosphate. Second, the mitochondrial outer membrane enzyme glycerol-3-phosphate acyltransferase esterifies an acyl-group to the sn-1 position of sn-glycerol 3-phosphate to form 1-acyl-sn-glycerol 3-phosphate (lysophosphatidic acid or LPA). Third, the enzyme 1-acyl-sn-glycerol-3-phosphate acyltransferase converts LPA into phosphatidic acid (PA or 1,2-diacyl-sn-glycerol 3-phosphate) by esterifying an acyl-group to the sn-2 position of the glycerol backbone. PA is then transferred to the inner mitochondrial membrane to continue cardiolipin synthesis. Fourth, magnesium-dependent phosphatidate cytidylyltransferase catalyzes the conversion of PA into CDP-diacylglycerol. Fifth, CDP-diacylglycerol--glycerol-3-phosphate 3-phosphatidyltransferase synthesizes phosphatidylglycerophosphate (PGP). Sixth, phosphatidylglycerophosphatase and protein-tyrosine phosphatase dephosphorylates PGP to form phosphatidylglycerol (PG). Last, cardiolipin synthase catalyzes the synthesis of cardiolipin by transferring a phosphatidyl group from a second CDP-diacylglycerol to PG. It requires a divalent metal cation cofactor.

Reactions among these elements
1. Dihydroxyacetone phosphate + NADH => Glycerol 3-phosphate + NAD; catalyst: Glycerol-3-phosphate dehydrogenase [NAD(+)], cytoplasmic (GPD1)
2. Octanoyl-CoA + Glycerol 3-phosphate => Coenzyme A + LysoPA(8:0/0:0); catalyst: Glycerol-3-phosphate acyltransferase (GPAM)
3. LysoPA(8:0/0:0) + Nonadecanoyl-CoA => Coenzyme A + PA(8:0/19:0); catalyst: 1-Acyl-sn-glycerol-3-phosphate acyltransferase epsilon

Proteins
Glycerol-3-phosphate dehydrogenase [NAD(+)], cytoplasmic (GPD1, P21695); 1-Acyl-sn-glycerol-3-phosphate acyltransferase epsilon (AGPAT5, Q9NUQ2); Phosphatidate cytidylyltransferase 2 (CDS2, O95674); CDP-diacylglycerol--glycerol-3-phosphate 3-phosphatidyltransferase, mitochondrial (PGS1, Q32NB8); Phosphatidylglycerophosphatase and protein-tyrosine phosphatase 1 (PTPMT1, Q8WUK0); Cardiolipin synthase (CRLS1, Q9UJA2); Glycerol-3-phosphate acyltransferase

Genes in the diagram
GPAM

Metabolites
Coenzyme A; Cytidine monophosphate; Cytidine triphosphate; Dihydroxyacetone phosphate; Glycerol 3-phosphate; Hydrogen Ion; LysoPA(8:0/0:0); NAD; NADH; Nonadecanoyl-CoA; Octanoyl-CoA; PA(8:0/19:0); PG(16:0/16:0); Phosphate; Pyrophosphate; Water

References
PMID 16678169, PMID 21173190, PMID 22409430, PMID 18238778, PMID 24549054, PMID 7772607, PMID 14702039, PMID 17974005